Respiration in Helicobacter pylori Hp A 26
Subsystem of AGORA2 Helicobacter pylori Hp A 26, a genome-scale metabolic model of Helicobacter pylori Hp A 26, version 2.01. It holds 6 reactions and 6 genes.
Reactions are grouped by the subsystem they have in other AGORA2 strains.

reaction | equation | compartment | EC | gene rule | PMID
ATP synthase (four protons for one ATP), periplasmatic | ADP [cytoplasm] + 4 proton [periplasm] + hydrogenphosphate [cytoplasm] -> ATP [cytoplasm] + Water [cytoplasm] + 3 proton [cytoplasm] | several | - | - | -
cytochrome-c oxidase (2 protons) | 2 Ferrocytochrome C + 2 proton + 0.5 O2 -> 2 Ferricytochrome c + Water | cytoplasm | 1.9.3.1 | DV71_RS03325 or DV71_RS0101790 or DV71_RS03320 or DV71_RS03315 | -
Cytochrome oxidase, proton pump (Menaquinol), periplasmatic | 4 proton [cytoplasm] + Menaquinol 8 [cytoplasm] + 0.5 O2 [cytoplasm] -> Water [cytoplasm] + 4 proton [periplasm] + Menaquinone 8 [cytoplasm] | several | - | - | -
Fe2 NAD oxidoreductase | 2 Fe2+ + proton + Nicotinamide adenine dinucleotide <-> 2 Fe3+ + Nicotinamide adenine dinucleotide - reduced | cytoplasm | - | DV71_RS03805 | -
flavin reductase (NAD) | proton + Nicotinamide adenine dinucleotide - reduced + Riboflavin -> Nicotinamide adenine dinucleotide + Reduced riboflavin | cytoplasm | 1.5.1.36, 1.5.1.41 | DV71_RS05145 | -
NADH dehydrogenase (ubiquinone-8 & 3.5 protons), periplasmatic | 4.5 proton [cytoplasm] + Nicotinamide adenine dinucleotide - reduced [cytoplasm] + Ubiquinone-8 [cytoplasm] -> 3.5 proton [periplasm] + Nicotinamide adenine dinucleotide [cytoplasm] + Ubiquinol-8 [cytoplasm] | several | - | - | -